MGYG000309618.gff (ParkinsonLab/ChickenGIT_modeling): UDP-N-acetylmuramoyl-pentapeptide biosynthesis II (lysine-containing)
Organism: an organism or community that the file does not name
5 reactions and 5 genes.

1. Phosphoenolpyruvate:UDP-N-acetyl-D-glucosamine 1-carboxyvinyl-transferase, EC 2.5.1.7
   Phosphoenolpyruvate + UDP-N-acetylglucosamine → Phosphate + UDP-N-acetylglucosamine enolpyruvate  (cytosol)
   Genes: MGYG000309618_3_56840_58078

2. D-AlanineD-Alanine ligase (ADP-forming), EC 6.3.2.4
   ATP + 2 D-Alanine → ADP + Phosphate + H+ + Ala-Ala  (cytosol)
   Genes: MGYG000309618_3_49356_50381

3. UDP-N-acetylmuramate:L-alanine ligase (ADP-forming), EC 6.3.2.8
   ATP + L-Alanine + UDP-MurNAc → ADP + Phosphate + H+ + UDP-N-acetylmuramoyl-L-alanine  (cytosol)
   Genes: MGYG000309618_3_45608_47011

4. UDP-N-acetylmuramoyl-L-alanine:D-glutamate ligase(ADP-forming), EC 6.3.2.9
   ATP + D-Glutamate + UDP-N-acetylmuramoyl-L-alanine → ADP + Phosphate + H+ + UDP-N-acetylmuramoyl-L-alanyl-D-glutamate  (cytosol)
   Genes: MGYG000309618_3_54230_55357

5. UDP-N-acetylmuramoyl-L-alanyl-D-glutamate:L-lysine gamma-ligase (ADP-forming), EC 6.3.2.7
   ATP + UDP-N-acetylmuramoyl-L-alanyl-D-glutamate + L-Lysine → ADP + Phosphate + H+ + UDP-N-acetylmuramoyl-L-alanyl-D-glutamyl-L-lysine  (cytosol)
   Genes: MGYG000309618_3_51645_53075